Ascorbate and aldarate metabolism in Gluconobacter oxydans (strain 621H)
Subsystem of Path2Models BMID000000140867, a genome-scale metabolic model of Gluconobacter oxydans (strain 621H). It holds 5 reactions and 8 genes.
The model assigns no subsystems; reactions are grouped by the KEGG pathway of their KEGG reaction, so a group may be only a fragment of its pathway. Arrows are two-way because the pipeline did not curate directions.

1. ATP:3-dehydro-L-gulonate 6-phosphotransferase, EC 2.7.1.53
   H(+) + 3-dehydro-L-gulonate 6-phosphate + ADP <-> ATP + 3-dehydro-L-gulonate  (intracellular)
   Genes: GOX2214
   KEGG R07127

2. 2,5-dioxopentanoate:NADP+ 5-oxidoreductase, EC 1.2.1.-, 1.2.1.26, 1.2.1.3
   H2O + NADP(+) + 2,5-dioxopentanoate <-> 2 H(+) + 2-oxoglutarate + NADPH  (intracellular)
   Genes: GOX2110
   KEGG R00264

3. L-Gulono-1,4-lactone lactonohydrolase, EC 3.1.1.17, 3.1.1.25
   H2O + L-gulono-1,4-lactone <-> H(+) + L-gulonate  (intracellular)
   Genes: GOX1375 or GOX1381 or MetaCyc_GHB3_1373_MONOMER or MetaCyc_GHB3_1379_MONOMER
   KEGG R02933

4. UDP-glucose:NAD+ 6-oxidoreductase, EC 1.1.1.22
   H2O + UDP-D-glucose(2-) + 2 NAD(+) <-> 3 H(+) + 2 NADH(2-) + UDP-alpha-D-glucuronate(3-)  (intracellular)
   Genes: GOX0924 or MetaCyc_GHB3_922_MONOMER
   KEGG R00286

5. D-Glucuronolactone:NAD+ oxidoreductase, EC 1.2.1.3
   3 H(+) + NADH(2-) + D-glucarate <-> D-glucurono-6,3-lactone + 2 H2O + NAD(+)  (intracellular)
   Genes: GOX2110
   KEGG R02957

Genes: GOX2214, GOX0924, MetaCyc_GHB3_922_MONOMER, GOX2110, GOX1375, GOX1381, MetaCyc_GHB3_1373_MONOMER, MetaCyc_GHB3_1379_MONOMER